Cysteine Metabolism in an organism or community that the file does not name
Subsystem of iNaus (maureencarey/paradigm), a genome-scale metabolic model of an organism or community that the file does not name. It holds 3 reactions.
The model file names no subsystems; reactions are grouped by the subsystem or pathway that their identifiers have in BiGG, VMH, KEGG or MetaCyc, so a group may be only a fragment of its pathway.

reaction | equation | compartment | EC | gene rule | PMID
Alanyl aminopeptidase (cys-gly) | Cys Gly + H2O → L-Cysteine + Glycine | cytoplasm | 3.4.11.1, 3.4.11.2, 3.4.13.18, 3.4.11.23, 3.4.13.- | - | -
3',5'-bisphosphate nucleotidase | H2O + Adenosine 3',5'-bisphosphate → AMP + Phosphate | cytoplasm | 3.1.3.97, 3.1.3.7 | - | -
Sulfate adenyltransferase | ATP + GTP + H2O + Sulfate → Adenosine 5'-phosphosulfate + GDP + Phosphate + Diphosphate | cytoplasm | 2.7.7.4 | - | -